GBS_model (Metcalf-Lab/GBScolonization2022): Pyrimidine metabolism
Organism: an organism or community that the file does not name
3 reactions and 2 genes.
The model file names no subsystems; reactions are grouped by the subsystem or pathway that their identifiers have in BiGG, VMH, KEGG or MetaCyc, so a group may be only a fragment of its pathway.

1. DCMP deaminase, EC 3.5.4.12
   DCMP + H+ + H2O <-> DUMP + Ammonium  (cytosol)
   Genes: WP_001081097.1

2. ITP:cytidine 5'-phosphotransferase, EC 2.7.1.48
   Cytidine + ITP -> CMP + H+ + IDP  (cytosol)
   Genes: WP_001227823.1

3. Uridine kinase (ITP:Uridine), EC 2.7.1.48
   ITP + Uridine -> H+ + IDP + UMP  (cytosol)
   Genes: WP_001227823.1